2702.517 (emmamglass/bacterialvaginosis_interactions): Phenylalanine, tyrosine and tryptophan biosynthesis
Organism: Gardnerella vaginalis
16 reactions and 14 genes.
The model file names no subsystems; reactions are grouped by the subsystem or pathway that their identifiers have in BiGG, VMH, KEGG or MetaCyc, so a group may be only a fragment of its pathway.
The model names genes by KEGG entries, such as ptp:RCA23_c30470. These are probably homologs, not this organism's own genes.

- Shikimate + NADP <=> 3-Dehydroshikimate + NADPH + H+ in the cytosol. Shikimate 5-Dehydrogenase (EC 1.1.1.25, 1.1.1.282), encoded by ptp:RCA23_c30470 or gva:HMPREF0424_0911.
- 5-Dehydroquinate <=> H2O + 3-Dehydroshikimate in the cytosol. 3-DEHYDROQUINATE-DEHYDRATASE-RXN (EC 4.2.1.10), encoded by gva:HMPREF0424_0381.
- ATP + Shikimate <=> ADP + H+ + 3-phosphoshikimate in the cytosol. ATP:shikimate 3-phosphotransferase (EC 2.7.1.71), encoded by gva:HMPREF0424_0380.
- 3-phosphoshikimate + Phosphoenolpyruvate => 5-O--1-Carboxyvinyl-3-phosphoshikimate + Phosphate in the cytosol. 3-Phosphoshikimate 1-Carboxyvinyltransferase (EC 2.5.1.19), encoded by gva:HMPREF0424_0622.
- 5-O--1-Carboxyvinyl-3-phosphoshikimate => Phosphate + Chorismate in the cytosol. Chorismate Synthase (EC 4.2.3.5), encoded by gva:HMPREF0424_0379.
- Chorismate => Prephenate in the cytosol. Chorismate Mutase (EC 5.4.99.5), encoded by gva:HMPREF0424_0113 or gva:HMPREF0424_0482.
- H+ + Prephenate => H2O + CO2 + Phenylpyruvate in the cytosol. Prephenate Dehydratase (EC 4.2.1.51, 4.2.1.91), encoded by gva:HMPREF0424_0482 or vfi:VF_1270 or bbay:A4V04_08065.
- NAD + Prephenate => NADH + CO2 + p-hydroxyphenylpyruvate in the cytosol. Prephenate Dehydrogenase (EC 1.3.1.12), encoded by gva:HMPREF0424_0483.
- Pretyrosine + H+ => L-Phenylalanine + H2O + CO2 in the cytosol. L-Arogenate hydro-lyase (decarboxylating) (EC 4.2.1.51, 4.2.1.91), encoded by gva:HMPREF0424_0482 or vfi:VF_1270 or bbay:A4V04_08065.
- Anthranilate + PRPP => N-5-phosphoribosyl-anthranilate + PPi + H+ in the cytosol. ANPRT (EC 2.4.2.18), encoded by daa:AKL17_1428.
- N-5-phosphoribosyl-anthranilate <=> 1-(2-carboxyphenylamino)-1-deoxyribulose 5-phosphate in the cytosol. N-(5-Phospho-beta-D-ribosyl)anthranilate ketol-isomerase (EC 5.3.1.24), no gene assigned.
- 1-(2-carboxyphenylamino)-1-deoxyribulose 5-phosphate + H+ => H2O + CO2 + Indoleglycerol phosphate in the cytosol. 1-(2-Carboxyphenylamino)-1-Deoxy-D-Ribulose-5-Phosphate Carboxy-Lyase(Cyclizing) (EC 4.1.1.48), no gene assigned.
- Indoleglycerol phosphate <=> indol + Glyceraldehyde3-phosphate in the cytosol. (1S,2R)-1-C-(Indol-3-Yl)Glycerol 3-Phosphate D-Glyceraldehyde-3-Phosphate-Lyase (EC 4.1.2.8, 4.2.1.20), encoded by gva:HMPREF0424_1349.
- L-Serine + indol => L-Tryptophan + H2O in the cytosol. L-Serine hydro-lyase (adding indoleglycerol-phosphate) (EC 4.2.1.122, 4.2.1.20), encoded by gva:HMPREF0424_1349.
- H2O + Phosphoenolpyruvate + D-Erythrose4-phosphate => Phosphate + DAHP in the cytosol. Dahpsyn-Rxn.N (EC 2.5.1.54, 4.1.2.15), encoded by gva:HMPREF0424_0218.
- DAHP => 5-Dehydroquinate + Phosphate in the cytosol. 3-Dehydroquinate-Synthase-Rxn.D (EC 4.2.3.4), encoded by gva:HMPREF0424_0380.